The Consensus Genome-Scale Metabolic Model of Yeast (kaistsystemsbiology/MEResource): Biosynthesis of unsaturated fatty acids
Organism: Saccharomyces cerevisiae S288C
5 reactions and 5 genes.
The model file names no subsystems; reactions are grouped by the subsystem or pathway that their identifiers have in BiGG, VMH, KEGG or MetaCyc, so a group may be only a fragment of its pathway.

1. elongase II (3-oxooctadecanoyl-CoA) (r_2156), EC 2.3.1.199
   malonyl-CoA + H+ + palmitoyl-CoA → CO2 + CoA + 3-oxooctadecanoyl-CoA  (endoplasmic reticulum membrane)
   Genes: ELO2 [YCR034W]
   Evidence: PMID 22345606
   KEGG R07758; MetaNetX MNXR94939

2. B-ketoacyl-CoA reductase (3-hydroxyoctadecanoyl-CoA) (r_2163), EC 1.1.1.330
   H+ + 3-oxooctadecanoyl-CoA + NADPH → NADP(+) + 3-hydroxyoctadecanoyl-CoA  (endoplasmic reticulum membrane)
   Genes: IFA38 [YBR159W]
   Evidence: PMID 22345606
   KEGG R07759; MetaNetX MNXR103465

3. B-hydroxyacyl-CoA dehydratase (trans-octadec-2-enoyl-CoA) (r_2170), EC 4.2.1.134
   3-hydroxyoctadecanoyl-CoA ⇌ H2O + trans-octadec-2-enoyl-CoA  (endoplasmic reticulum membrane)
   Genes: PHS1 [YJL097W]
   Evidence: PMID 22345606
   KEGG R07760; MetaNetX MNXR103466

4. trans-2-enoyl-CoA reductase (n-C18:0CoA) (r_2177), EC 1.3.1.93
   H+ + NADPH + trans-octadec-2-enoyl-CoA → stearoyl-CoA + NADP(+)  (endoplasmic reticulum membrane)
   Genes: TSC13 [YDL015C]
   Evidence: PMID 22345606
   KEGG R07761; MetaNetX MNXR97895

5. peroxisomal acyl-CoA thioesterase (18:1) (r_2235), EC 3.1.2.2
   H2O + oleoyl-CoA → CoA + H+ + oleate  (peroxisome)
   Genes: TES1 [YJR019C]
   Evidence: PMID 16490786
   KEGG R08176; MetaNetX MNXR111750

Genes: ELO2, IFA38, PHS1, TSC13, TES1